A KEGG organism pathway
Organism: Methylobacterium sp. DM1 (Prokaryotes > Bacteria > Alphaproteobacteria > Methylobacterium)
Genes are placed on KEGG's reference pathway by orthology. The organism may not use every step.
Only part of this genome's gene assignments is listed here.

Genes:
- xth (C0214_11160): exodeoxyribonuclease III [K01142; EC 3.1.11.2]
- C0214_22185: exodeoxyribonuclease III [K01142; EC 3.1.11.2]
- C0214_23590: DNA-3-methyladenine glycosylase I [K01246; EC 3.2.2.20]
- C0214_00610: Fe-S cluster assembly protein HesB [K01247; EC 3.2.2.21]
- C0214_16195: 3-methyladenine DNA glycosylase 2 [K01247; EC 3.2.2.21]
- C0214_25490: DNA ligase (NAD(+)) LigA [K01972; EC 6.5.1.2]
- C0214_13995: DNA polymerase I [K02335; EC 2.7.7.7]
- mutY (C0214_17640): A/G-specific adenine glycosylase [K03575; EC 3.2.2.31]
- C0214_08345: uracil-DNA glycosylase [K03648; EC 3.2.2.27]
- C0214_03995: DNA-3-methyladenine glycosylase [K03652; EC 3.2.2.21]
- recJ (C0214_15465): single-stranded-DNA-specific exonuclease [K07462; EC 3.1.-.-]
- C0214_22265: DNA-formamidopyrimidine glycosylase [K10563; EC 3.2.2.23, 4.2.99.18]
- nth (C0214_02390): endonuclease III [K10773; EC 3.2.2.-, 4.2.99.18]
- C0214_15245: Fe-S cluster assembly protein HesB [K10773; EC 3.2.2.-, 4.2.99.18]
- C0214_12965: uracil-DNA glycosylase [K21929; EC 3.2.2.27]
- C0214_15090: uracil-DNA glycosylase [K21929; EC 3.2.2.27]
- C0214_23315: uracil-DNA glycosylase [K21929; EC 3.2.2.27]

Name of this pathway: Base excision repair - Methylobacterium sp. DM1
KEGG pathway metd03410
Class: Genetic Information Processing > Replication and repair

Base excision repair (BER) is the predominant DNA damage repair pathway for the processing of small base lesions, derived from oxidation and alkylation damages. BER is normally defined as DNA repair initiated by lesion-specific DNA glycosylases and completed by either of the two sub-pathways: short-patch BER where only one nucleotide is replaced and long-patch BER where 2-13 nucleotides are replaced. Each sub-pathway of BER relies on the formation of protein complexes that assemble at the site of the DNA lesion and facilitate repair in a coordinated fashion. This process of complex formation appears to provide an increase in specificity and efficiency to the BER pathway, thereby facilitating the maintenance of genome integrity by preventing the accumulation of highly toxic repair intermediates.
